A KEGG organism pathway
Organism: Mycobacterium tuberculosis BT2 (Prokaryotes > Bacteria > Actinomycetota > Mycobacterium)
The steps and any description are KEGG's general ones. This genome's genes are matched to them by orthology.

Interactions and regulation (reference wiring, genes placed by orthology):
* Key: -> activation, -| inhibition, => induced expression, =| repressed expression, --- binding, -+- dissociation, ..> indirect effect, -/- lost interaction, ... state change.
* Sulfate/Thiosulfate is linked to the complex of cysA1 + cysW + cysT (relation type not given)
* Orthophosphate is linked to the complex of pstB/phoT + pstA1/pstA2 + pstC2/pstC1 + pstS3/pstS2/pstS1 (relation type not given)
* Lipopolysaccharide is linked to the complex of rfbE + rfbD (relation type not given)
* Molybdate is linked to the complex of modC + modB + modA (relation type not given)
* Ciprofloxacin/Norfloxacin/Moxifloxacin is linked to the complex of HKBT2_2834 [fluoroquinolone transport system ATP-binding protein] + HKBT2_2833 [fluoroquinolone transport system permease protein] + HKBT2_2832 [fluoroquinolone transport system permease protein] (relation type not given)
* Maltose/Maltodextrin is linked to sugC/HKBT2_2153 [msmX] (relation type not given)
* Betaine/Choline/L-Proline is linked to the complex of proV + proZ/proW + proX (relation type not given)
* Galactose oligosaccharide/Cyclomaltodextrin/Maltodextrin is linked to sugC/HKBT2_2153 [msmX] (relation type not given)
* Melibiose/Raffinose/Isomaltotriose is linked to sugC/HKBT2_2153 [msmX] (relation type not given)
* Mannitol/D-Sorbitol is linked to sugC/HKBT2_2153 [msmX] (relation type not given)
* Sucrose/Maltose/alpha,alpha-Trehalose is linked to sugC/HKBT2_2153 [msmX] (relation type not given)
* Oligopeptide is linked to the complex of dppD + dppC + dppB + dppA (relation type not given)
* alpha,alpha-Trehalose/Maltose is linked to the complex of sugB + sugA + lpqY (relation type not given)
* Glutathione is linked to the complex of oppD + oppC + oppB + oppA (relation type not given)
* Cellobiose is linked to sugC/HKBT2_2153 [msmX] (relation type not given)
* alpha-1,5-L-Arabinobiose/alpha-1,5-L-Arabinotriose/alpha-1,5-L-Arabinotetraose is linked to sugC/HKBT2_2153 [msmX] (relation type not given)
* Chitobiose is linked to sugC/HKBT2_2153 [msmX] (relation type not given)
* Phospholipid is linked to the complex of mkl + yrbE4B group (yrbE4B, yrbE4A, yrbE3A, yrbE3B, HKBT2_0182 [mlaE], HKBT2_0183 [mlaE], HKBT2_0613 [mlaE], HKBT2_0614 [mlaE]) + mce4F group (mce4F, lprN, mce4D, mce4C, mce4B, mce4A, mce3A, mce3B, mce3C, mce3D, lprM, mce3F, mce1A, mce1B, mcelC, mcelD, lprK, mce1F, mce2A, mce2C, mce2D, mce2E, mce2F, HKBT2_0616 [mlaD]) (relation type not given)
* D-Glucose/D-Mannose is linked to sugC/HKBT2_2153 [msmX] (relation type not given)
* Biotin is linked to HKBT2_2453 [ecfT] (relation type not given)
* sn-Glycerol 3-phosphate is linked to the complex of ugpC + ugpE + ugpA + ugpB (relation type not given)

Genes:
* subI (HKBT2_2535): sulfate ABC transporter substrate-binding protein [K23163]
* cysT (HKBT2_2534): sulfate ABC transporter permease protein CysT [K02046]
* cysW (HKBT2_2533): sulfate ABC transporter permease protein CysW [K02047]
* cysA1 (HKBT2_2532): sulfate ABC transporter ATP-binding protein CysA1 [K02045; EC 7.3.2.3]
* modA (HKBT2_1954): molybdate ABC transporter substrate-binding protein [K02020]
* modB (HKBT2_1955): molybdate ABC transporter permease protein [K02018]
* modC (HKBT2_1956): molybdate ABC transporter ATP-binding protein [K02017; EC 7.3.2.5]
* proX (HKBT2_3978): amino acid ABC transporter substrate-binding protein [K05845]
* proZ (HKBT2_3975): amino acid ABC transporter permease protein [K05846]
* proW (HKBT2_3976): amino acid ABC transporter permease protein [K05846]
* proV (HKBT2_3977): amino acid ABC transporter ATP-binding protein [K05847; EC 7.6.2.9]
* HKBT2_2153: sugar ABC transporter ATP-binding protein [K10112; EC 7.5.2.-]
* sugC (HKBT2_1322): sugar ABC transporter ATP-binding protein SugC [K10112; EC 7.5.2.-]
* lpqY (HKBT2_1319): sugar ABC transporter substrate-binding protein [K10236]
* sugA (HKBT2_1320): sugar ABC transporter permease protein SugA [K10237]
* sugB (HKBT2_1321): sugar ABC transporter permease protein SugB [K10238]
* mce4F (HKBT2_3704): MCE-family protein Mce4F [K02067]
* lprN (HKBT2_3705): MCE family lipoprotein LprN [K02067]
* mce4D (HKBT2_3706): MCE-family protein Mce4D [K02067]
* mce4C (HKBT2_3707): MCE-family protein Mce4C [K02067]
* mce4B (HKBT2_3708): MCE-family protein Mce4B [K02067]
* mce4A (HKBT2_3709): MCE-family protein Mce4A [K02067]
* mce3A (HKBT2_2062): MCE-family protein Mce3A [K02067]
* mce3B (HKBT2_2063): MCE-family protein Mce3B [K02067]
* mce3C (HKBT2_2064): MCE-family protein Mce3C [K02067]
* mce3D (HKBT2_2065): MCE-family protein Mce3D [K02067]
* lprM (HKBT2_2066): MCE family lipoprotein LprM [K02067]
* mce3F (HKBT2_2067): MCE-family protein Mce3F [K02067]
* mce1A (HKBT2_0184): MCE-family protein Mce1A [K02067]
* mce1B (HKBT2_0185): MCE-family protein Mce1B [K02067]
* mcelC (HKBT2_0186): MCE-family protein Mce1C [K02067]
* mcelD (HKBT2_0187): MCE-family protein mce1D [K02067]
* lprK (HKBT2_0188): mce family lipoprotein LprK [K02067]
* mce1F (HKBT2_0189): MCE-family protein Mce1F [K02067]
* mce2A (HKBT2_0615): MCE-family protein Mce2A [K02067]
* HKBT2_0616: C-terminal truncated MCE-family protein Mce2B [K02067]
* mce2C (HKBT2_0618): MCE-family protein Mce2C [K02067]
* mce2D (HKBT2_0619): MCE-family protein Mce2D [K02067]
* mce2E (HKBT2_0620): MCE-family lipoprotein Mce2E [K02067]
* mce2F (HKBT2_0621): MCE-family protein Mce2F [K02067]
* yrbE4B (HKBT2_3710): integral membrane protein YrbE4b [K02066]
* yrbE4A (HKBT2_3711): integral membrane protein YrbE4a [K02066]
* yrbE3A (HKBT2_2060): integral membrane protein YrbE3A [K02066]
* yrbE3B (HKBT2_2061): integral membrane protein YrbE3b [K02066]
* HKBT2_0182: hypothetical protein [K02066]
* HKBT2_0183: hypothetical protein [K02066]
* HKBT2_0613: hypothetical protein [K02066]
* HKBT2_0614: hypothetical protein [K02066]
* mkl (HKBT2_0688): putative ribonucleotide-transport ATP-binding protein ABC transporter [K02065]
* ugpB (HKBT2_2981): sn-glycerol-3-phosphate ABC transporter substrate-binding protein UspB [K05813]
* ugpA (HKBT2_2983): sn-glycerol-3-phosphate ABC transporter permease protein UgpA [K05814]
* ugpE (HKBT2_2982): sn-glycerol-3-phosphate ABC transporter permease protein UgpE [K05815]
* ugpC (HKBT2_2980): sn-glycerol-3-phosphate transport ATP-binding protein ABC transporter [K05816; EC 7.6.2.10]
* pstS3 (HKBT2_0977): periplasmic phosphate-binding lipoprotein [K02040]
* pstS2 (HKBT2_0981): periplasmic phosphate-binding lipoprotein [K02040]
* pstS1 (HKBT2_0983): periplasmic phosphate-binding lipoprotein [K02040]
* pstC2 (HKBT2_0978): phosphate-transport membrane ABC transporter [K02037]
* pstC1 (HKBT2_0984): phosphate-transport membrane ABC transporter [K02037]
* pstA1 (HKBT2_0979): phosphate-transport system integral membrane ABC transporter [K02038]
* pstA2 (HKBT2_0985): phosphate-transport membrane ABC transporter [K02038]
* pstB (HKBT2_0982): phosphate-transport ATP-binding protein ABC transporter [K02036; EC 7.3.2.1]
* phoT (HKBT2_0862): phosphate-transport ATP-binding protein ABC transporter [K02036; EC 7.3.2.1]
* dppA (HKBT2_3878): peptide ABC transporter permease protein [K15580]
* dppB (HKBT2_3877): peptide ABC transporter permease protein [K15581]
* dppC (HKBT2_3876): peptide ABC transporter permease protein [K15582]
* dppD (HKBT2_3875): peptide ABC transporter ATP-binding protein [K10823, K15583]
* oppA (HKBT2_1366): peptide ABC transporter substrate-binding protein [K13889]
* oppB (HKBT2_1369): peptide ABC transporter permease protein [K13890]
* oppC (HKBT2_1368): peptide ABC transporter permease protein [K13891]
* oppD (HKBT2_1367): peptide ABC transporter ATP-binding protein [K13892]
* HKBT2_2453: hypothetical protein [K16785]
* rfbD (HKBT2_4004): O-antigen/lipopolysaccharide ABC transporter permease protein RfbD [K09690]
* rfbE (HKBT2_4002): O-antigen/lipopolysaccharide ABC transporter ATP-binding protein RfbE [K09691; EC 7.5.2.14]
* HKBT2_2832: antibiotic ABC transporter permease protein [K16905]
* HKBT2_2833: antibiotic ABC transporter permease protein [K16906]
* HKBT2_2834: antibiotic ABC transporter ATP-binding protein [K16907; EC 7.6.2.-]
* ftsX (HKBT2_3263): cell division protein FtsX [K09811]
* ftsE (HKBT2_3264): cell division ATP-binding protein [K09812]
* HKBT2_1438: drugs ABC transporter ATP-binding protein [K14698; EC 7.-.-.-]
* HKBT2_1439: drugs ABC transporter ATP-binding protein [K14699; EC 7.-.-.-]
* HKBT2_0210: drugs-transport transmembrane ATP-binding protein ABC transporter [K18894]
* HKBT2_1358: drugs ABC transporter ATP-binding protein [K18887]
* cydC (HKBT2_1716): component linked with the assembly of cytochrome' ABC transporter ATP-binding protein CydC [K16012]
* cydD (HKBT2_1717): component linked with the assembly of cytochrome' ABC transporter ATP-binding protein CydD [K16013]
* HKBT2_1916: ABC transporter ATP-binding protein [K02471]

Name of this pathway: ABC transporters - Mycobacterium tuberculosis BT2
KEGG pathway mtuu02010
Class: Environmental Information Processing > Membrane transport

The ATP-binding cassette (ABC) transporters form one of the largest known protein families, and are widespread in bacteria, archaea, and eukaryotes. They couple ATP hydrolysis to active transport of a wide variety of substrates such as ions, sugars, lipids, sterols, peptides, proteins, and drugs. The structure of a prokaryotic ABC transporter usually consists of three components; typically two integral membrane proteins each having six transmembrane segments, two peripheral proteins that bind and hydrolyze ATP, and a periplasmic (or lipoprotein) substrate-binding protein. Many of the genes for the three components form operons as in fact observed in many bacterial and archaeal genomes. On the other hand, in a typical eukaryotic ABC transporter, the membrane spanning protein and the ATP-binding protein are fused, forming a multi-domain protein with the membrane-spanning domain (MSD) and the nucleotide-binding domain (NBD).
